Stanieria-Cyanosphaera (paromita98/RECONSTRUCTION-OF-GENOME-SCALE-METABOLIC-MODEL): benzoate biosynthesis II (CoA-independent, non-beta-oxidative)
Organism: Stanieria cyanosphaera
7 reactions and 2 genes.

reaction | equation | compartment | EC | gene rule | PMID
L-phenylalanine ammonia-lyase (trans-cinnamate-forming) | L-Phenylalanine → NH3 + (E)-Cinnamate | cytosol | 4.3.1.25, 4.3.1.24 | NC_019748_1_243890_245572 | -
4-hydroxybenzaldehyde:NAD+ oxidoreductase | H2O + NAD + p-Hydroxybenzaldehyde ⇌ 2 H+ + NADH + 4-Hydroxybenzoate | cytosol | 1.2.1.28 | NC_019748_1_2866411_2867820 | -
Benzaldehyde:NAD+ oxidoreductase | H2O + NAD + Benzaldehyde ⇌ 2 H+ + NADH + Benzoate | cytosol | 1.2.1.28 | NC_019748_1_2866411_2867820 | -
p-Methylbenzaldehyde:NADP+ oxidoreductase | H2O + NADP + p-Tolualdehyde ⇌ 2 H+ + NADPH + Toluate | cytosol | 1.2.1.28 | NC_019748_1_2866411_2867820 | -
rxn03934 | H2O + NADP + o-Tolualdehyde ⇌ 2 H+ + NADPH + o-Toluate | cytosol | 1.2.1.28 | NC_019748_1_2866411_2867820 | -
rxn03935 | H2O + NADP + m-Tolualdehyde ⇌ 2 H+ + NADPH + m-toluate | cytosol | 1.2.1.28 | NC_019748_1_2866411_2867820 | -
3-hydroxybenzaldehyde:NAD+ oxidoreductase | H2O + NAD + 3-Hydroxybenzaldehyde ⇌ 2 H+ + NADH + 3-Hydroxybenzoate | cytosol | 1.2.1.28 | NC_019748_1_2866411_2867820 | -

Genes: NC_019748_1_243890_245572, NC_019748_1_2866411_2867820